Glycine, serine and threonine metabolism in Fructilactobacillus lindneri
Subsystem of KBase model GCF_001702135.1, a genome-scale metabolic model of Fructilactobacillus lindneri. It holds 11 reactions and 7 genes.
The model file names no subsystems; reactions are grouped by the subsystem or pathway that their identifiers have in BiGG, VMH, KEGG or MetaCyc, so a group may be only a fragment of its pathway.

- ATP + L-Aspartate ⇌ ADP + 4-Phospho-L-aspartate in the cytosol. ATP:L-aspartate 4-phosphotransferase (EC 2.7.2.4), encoded by AYR59_RS02250. KEGG R00480.
- NADPH + H+ + 4-Phospho-L-aspartate → NADP + Phosphate + L-Aspartate4-semialdehyde in the cytosol. L-Aspartate-4-semialdehyde:NADP+ oxidoreductase (phosphorylating) (EC 1.2.1.11), encoded by AYR59_RS02280. KEGG R02291.
- L-Glutamate + L-Aspartate4-semialdehyde → 2-Oxoglutarate + L-2,4-Diaminobutyrate in the cytosol. L-2,4-diaminobutyrate:2-oxoglutarate 4-aminotransferase (EC 2.6.1.-, 2.6.1.76), no gene assigned. KEGG R06977.
- H+ + L-2,4-Diaminobutyrate → CO2 + 1,3-Propanediamine in the cytosol. L-2,4-diaminobutanoate carboxy-lyase (EC 4.1.1.86), no gene assigned. KEGG R07650.
- H2O + Glycine + 5-10-Methylenetetrahydrofolate ⇌ L-Serine + Tetrahydrofolate in the cytosol. 5,10-Methylenetetrahydrofolate:glycine hydroxymethyltransferase (EC 2.1.2.1), encoded by AYR59_RS06595 and AYR59_RS03225. KEGG R00945.
- L-Serine + Indoleglycerol phosphate → H2O + L-Tryptophan + Glyceraldehyde3-phosphate in the cytosol. L-serine hydro-lyase [adding 1-C-(indol-3-yl)glycerol 3-phosphate; L-tryptophan and glyceraldehyde-3-phosphate-forming] (EC 4.2.1.20), encoded by AYR59_RS01085 and AYR59_RS01090. KEGG R02722.
- NAD + 3-Phosphoglycerate ⇌ NADH + H+ + 3-Phosphonooxypyruvate in the cytosol. 3-Phospho-D-glycerate:NAD+ 2-oxidoreductase (EC 1.1.1.95), encoded by AYR59_RS00805. KEGG R01513.
- Glycine + H+ + Succinyl-CoA → CoA + CO2 + 5-Aminolevulinate in the cytosol. Succinyl-CoA:glycine C-succinyl-transferase(decarboxylating) (EC 2.3.1.37), no gene assigned. KEGG R00830.
- NH3 + Pyruvate → L-Serine in the cytosol. L-serine ammonia-lyase (EC 4.2.1.13, 4.3.1.17, 4.3.1.19), no gene assigned. KEGG R00220.
- Glycine + Acetaldehyde → L-Threonine in the cytosol. L-threonine acetaldehyde-lyase (glycine-forming) (EC 4.1.2.5), no gene assigned. KEGG R00751.
- L-Threonine → NH3 + 2-Oxobutyrate in the cytosol. L-threonine ammonia-lyase (2-oxobutanoate-forming) (EC 4.3.1.19), no gene assigned. KEGG R00996.